One subsystem of Path2Models BMID000000142511, a genome-scale metabolic model of Escherichia coli (strain ATCC 9637 / CCM 2024 / DSM 1116 / NCIMB 8666 / NRRL B-766 / W): 112 reactions and 154 genes.
The model assigns no subsystems; reactions are grouped by the KEGG pathway of their KEGG reaction, so a group may be only a fragment of its pathway. Arrows are two-way because the pipeline did not curate directions.

reaction | equation | compartment | EC | gene rule | PMID
ATP:pyruvate 2-O-phosphotransferase | pyruvate + ATP <-> H(+) + ADP + phosphoenolpyruvate | intracellular | 2.7.1.40 | WFL_09030 or WFL_09955 or WFL_13435 or WFL_09165 or MetaCyc_GJE5_1840_MONOMER or MetaCyc_GJE5_2026_MONOMER | -
GTP:pyruvate 2-O-phosphotransferase | H(+) + pyruvate + GTP <-> H(+) + GDP(2-) + phosphoenolpyruvate | intracellular | 2.7.1.40 | WFL_09030 or WFL_09955 or WFL_13435 | -
2'-Deoxyguanosine 5'-diphosphate:oxidized-thioredoxin 2'-oxidoreductase | thioredoxin + GDP(2-) <-> thioredoxin disulfide + H2O + dGDP | intracellular | 1.17.4.1 | WFL_11885 or WFL_11890 or WFL_14035 or WFL_14040 or MetaCyc_GJE5_2425_MONOMER or MetaCyc_GJE5_2868_MONOMER | -
ATP:dGMP phosphotransferase | dGDP + ADP <-> ATP + dGMP(2-) | intracellular | 2.7.4.12, 2.7.4.8 | WFL_19180 | -
2'-Deoxyguanosine 5'-monophosphate phosphohydrolase | H2O + dGMP(2-) <-> 2'-deoxyguanosine + phosphate | intracellular | 3.1.3.2, 3.1.3.31, 3.1.3.5, 3.1.3.6, 3.6.1.11 | WFL_02740 or WFL_12135 or WFL_14405 or WFL_22560 or WFL_23055 | -
Deoxyguanosine:orthophosphate ribosyltransferase | guanine + 2-deoxy-alpha-D-ribose 1-phosphate(2-) <-> 2'-deoxyguanosine + phosphate | intracellular | 2.4.2.1, 2.4.2.4 | WFL_23115 or MetaCyc_GJE5_4731_MONOMER | -
dGTP triphosphohydrolase | H2O + dGTP(3-) <-> H(+) + triphosphate(4-) + 2'-deoxyguanosine | intracellular | 3.1.5.1 | WFL_00780 or MetaCyc_GJE5_157_MONOMER | -
ATP:deoxyguanosine 5'-phosphotransferase | H(+) + dGMP(2-) + ADP <-> ATP + 2'-deoxyguanosine | intracellular | 2.7.1.113, 2.7.1.74 | WFL_02740 or WFL_12135 or WFL_14405 or WFL_22560 or WFL_23055 | -
2'-Deoxyguanosine 5'-triphosphate diphosphohydrolase | H2O + dGTP(3-) <-> H(+) + diphosphate(3-) + dGMP(2-) | intracellular | 3.5.4.25, 3.6.1.-, 3.6.1.19, 3.6.1.23, 3.6.1.55, 3.6.1.56 | WFL_15690 | -
5-phosphoribosylamine:diphosphate phospho-alpha-D-ribosyltransferase (glutamate-amidating) | H2O + L-glutamine zwitterion + 5-phosphoribosyl diphosphate <-> diphosphate(3-) + 5-phosphonato-D-ribosylaminium(1-) + L-glutamate | intracellular | 2.4.2.14 | WFL_12245 or MetaCyc_GJE5_2497_MONOMER | -
Xanthosine-5'-phosphate:L-glutamine amido-ligase (AMP-forming) | H2O + 5'-xanthylate(2-) + ATP + L-glutamine zwitterion <-> 2 H(+) + diphosphate(3-) + GMP(3-) + AMP + L-glutamate | intracellular | 6.3.4.1, 6.3.5.2 | WFL_13380 or MetaCyc_GJE5_2727_MONOMER | -
5'-Phosphoribosylformylglycinamide:L-glutamine amido-ligase (ADP-forming) | H2O + ATP + L-glutamine zwitterion + N(2)-formyl-N(1)-(5-phospho-D-ribosyl)glycinamide(2-) <-> H(+) + 2-(Formamido)-N1-(5-prime-phosphoribosyl)acetamidine + ADP + L-glutamate + phosphate | intracellular | 6.3.5.3 | WFL_13630 or MetaCyc_GJE5_2781_MONOMER | -
2-(Formamido)-N1-(5-phosphoribosyl)acetamidine cyclo-ligase (ADP-forming) | H(+) + ATP + 2-(Formamido)-N1-(5-prime-phosphoribosyl)acetamidine <-> H(+) + 5-amino-1-(5-phosphonato-D-ribosyl)imidazol-3-ium + ADP + phosphate | intracellular | 6.3.3.1 | WFL_13335 or MetaCyc_GJE5_2718_MONOMER | -
5-amino-1-(5-phospho-D-ribosyl)imidazole:carbon-dioxide ligase (ADP-forming) | 2 H(+) + 5-carboxylatoamino-1-(5-O-phosphonato-D-ribosyl)imidazole(3-) + ADP + phosphate <-> ATP + 5-amino-1-(5-phosphonato-D-ribosyl)imidazol-3-ium + bicarbonate | intracellular | 6.3.4.18 | WFL_02940 or MetaCyc_GJE5_592_MONOMER | -
inosine-5'-phosphate:NADP+ oxidoreductase (aminating) | 2 H(+) + GMP(3-) + NADPH <-> IMP(2-) + NH4(+) + NADP(+) | intracellular | 1.6.6.8, 1.7.1.7 | WFL_00500 or MetaCyc_GJE5_102_MONOMER | -
IMP:L-aspartate ligase (GDP-forming) | H(+) + IMP(2-) + L-aspartate(1-) + GTP <-> 2 H(+) + GDP(2-) + N(6)-(1,2-dicarboxylatoethyl)-AMP(4-) + phosphate | intracellular | 6.3.4.4 | WFL_22075 or MetaCyc_GJE5_4525_MONOMER | -
N6-(1,2-dicarboxyethyl)AMP AMP-lyase (fumarate-forming) | AMP + fumarate(2-) <-> N(6)-(1,2-dicarboxylatoethyl)-AMP(4-) | intracellular | 4.3.2.2 | WFL_06055 or MetaCyc_GJE5_1236_MONOMER | -
ATP:GMP phosphotransferase | H(+) + GMP(3-) + ATP <-> GDP(2-) + ADP | intracellular | 2.7.4.8 | WFL_19180 or MetaCyc_GJE5_3914_MONOMER | -
guanosine-3',5'-bis(diphosphate) 3'-diphosphohydrolase | H(+) + guanosine 3',5'-bis(diphosphate) + H2O <-> diphosphate(3-) + GDP(2-) | intracellular | 3.1.7.2 | WFL_19190 or MetaCyc_GJE5_3916_MONOMER | -
polyribonucleotide:phosphate guanylyltransferase | A 3'-phosphopolynucleotide + phosphate <-> GDP(2-) + A 3'-phosphopolynucleotide | intracellular | 2.7.7.8 | WFL_16810 | -
polyribonucleotide:phosphate adenylyltransferase | A 3'-phosphopolynucleotide + phosphate <-> A 3'-phosphopolynucleotide + ADP | intracellular | 2.7.7.8 | WFL_16810 | -
ATP:polynucleotide adenylyltransferase | ATP + A 3'-phosphopolynucleotide <-> diphosphate(3-) + A 3'-phosphopolynucleotide | intracellular | 2.7.7.19, 2.7.7.48, 2.7.7.6 | WFL_17400 or WFL_19185 or WFL_21150 or WFL_21155 | -
GTP:RNA guanylyltransferase (DNA-directed) | A 3'-phosphopolynucleotide + GTP <-> diphosphate(3-) + A 3'-phosphopolynucleotide | intracellular | 2.7.7.48, 2.7.7.6 | WFL_17400 or WFL_19185 or WFL_21150 or WFL_21155 | -
ATP diphosphate-lyase (cyclizing; 3',5'-cyclic-AMP-forming) | ATP <-> diphosphate(3-) + 3',5'-cyclic AMP(1-) | intracellular | 4.6.1.1 | WFL_20025 or MetaCyc_GJE5_3314_MONOMER or MetaCyc_GJE5_4097_MONOMER | -
adenosine 3',5'-phosphate 5'-nucleotidohydrolase | H2O + 3',5'-cyclic AMP(1-) <-> H(+) + AMP | intracellular | 3.1.4.17, 3.1.4.53 | MetaCyc_GJE5_3292_MONOMER | -
Deoxyadenosine 5'-triphosphate:DNA deoxynucleotidyltransferase (DNA-directed) | diphosphate(3-) + DNA <-> dATP + DNA | intracellular | 2.7.7.7 | WFL_00890 or WFL_01020 or WFL_02690 or WFL_03450 or WFL_05895 or WFL_09885 or WFL_19550 or WFL_20295 or WFL_22495 or WFL_23045 | -
2'-Deoxyadenosine 5'-triphosphate:oxydized-thioredoxin 2'-oxidoreductase | thioredoxin + ATP <-> thioredoxin disulfide + H2O + dATP | intracellular | 1.17.4.2 | WFL_22385 | -
ATP:dADP phosphotransferase | ATP + dADP <-> dATP + ADP | intracellular | 2.7.4.6 | WFL_13435 or WFL_09030 or WFL_09955 or MetaCyc_GJE5_2739_MONOMER | -
dATP:pyruvate 2-O-phosphotransferase | pyruvate + dATP <-> H(+) + dADP + phosphoenolpyruvate | intracellular | 2.7.1.40 | WFL_09030 or WFL_09955 or WFL_13435 | -
2'-Deoxyadenosine 5'-diphosphate:oxidized-thioredoxin 2'-oxidoreductase | thioredoxin + ADP <-> thioredoxin disulfide + H2O + dADP | intracellular | 1.17.4.1 | WFL_11885 or WFL_11890 or WFL_14035 or WFL_14040 or MetaCyc_GJE5_2425_MONOMER or MetaCyc_GJE5_2868_MONOMER | -
ATP:dAMP phosphotransferase | dADP + ADP <-> ATP + dAMP | intracellular | 2.7.4.11, 2.7.4.3 | WFL_02710 | -
2'-Deoxyadenosine 5'-monophosphate phosphohydrolase | H2O + dAMP <-> 2'-deoxyadenosine + phosphate | intracellular | 3.1.3.5 | WFL_02740 or WFL_12135 or WFL_14405 or WFL_22560 or WFL_23055 | -
Deoxyadenosine aminohydrolase | H(+) + H2O + 2'-deoxyadenosine <-> NH4(+) + 2'-deoxyinosine | intracellular | 3.5.4.17, 3.5.4.4 | WFL_08760 or MetaCyc_GJE5_1786_MONOMER | -
Deoxyinosine:orthophosphate ribosyltransferase | hypoxanthine + 2-deoxy-alpha-D-ribose 1-phosphate(2-) <-> phosphate + 2'-deoxyinosine | intracellular | 2.4.2.1, 2.4.2.4 | WFL_23115 or MetaCyc_GJE5_4731_MONOMER | -
Ureidoglycine aminohydrolase | H2O + (S)-2-ureidoglycine <-> NH4(+) + (-)-ureidoglycolate | intracellular | 3.5.3.-, 3.5.3.9 | WFL_02905 or MetaCyc_GJE5_585_MONOMER | -
allantoate amidinohydrolase (decarboxylating) | 2 H(+) + H2O + allantoate <-> CO(2) + NH4(+) + (S)-2-ureidoglycine | intracellular | 3.5.3.9 | WFL_02910 or MetaCyc_GJE5_586_MONOMER | -
(S)-ureidoglycolate amidohydrolase (decarboxylating) | 2 H(+) + H2O + (-)-ureidoglycolate <-> CO(2) + 2 NH4(+) + glyoxylate | intracellular | 3.5.3.19 | WFL_02860 or MetaCyc_GJE5_576_MONOMER | -
ATP:carbamate phosphotransferase | 2 H(+) + carbamoyl phosphate(2-) + ADP <-> CO(2) + NH4(+) + ATP | intracellular | 2.7.2.2 | WFL_01950 or WFL_02935 or WFL_15270 or MetaCyc_GJE5_396_MONOMER or MetaCyc_GJE5_591_MONOMER or MetaCyc_GJE5_3121_MONOMER | -
Adenosine aminohydrolase | H(+) + H2O + adenosine <-> NH4(+) + inosine | intracellular | 3.5.4.4 | WFL_08760 or MetaCyc_GJE5_1786_MONOMER | -
ATP:inosine 5'-phosphotransferase | H(+) + IMP(2-) + ADP <-> ATP + inosine | intracellular | 2.7.1.73 | WFL_02725 or MetaCyc_GJE5_548_MONOMER | -
Inosine 5'-monophosphate phosphohydrolase | inosine + phosphate <-> IMP(2-) + H2O | intracellular | 3.1.3.1, 3.1.3.31, 3.1.3.5 | WFL_02740 or WFL_12135 or WFL_14405 or WFL_22560 or WFL_23055 | -
IMP:NAD+ oxidoreductase | H(+) + NADH(2-) + 5'-xanthylate(2-) <-> IMP(2-) + H2O + NAD(+) | intracellular | 1.1.1.205 | WFL_13385 or MetaCyc_GJE5_2728_MONOMER | -
IMP:diphosphate phospho-D-ribosyltransferase | hypoxanthine + 5-phosphoribosyl diphosphate <-> diphosphate(3-) + IMP(2-) | intracellular | 2.4.2.8 | WFL_00600 or MetaCyc_GJE5_122_MONOMER or MetaCyc_GJE5_351_MONOMER | -
Inosine 5'-triphosphate pyrophosphohydrolase | H2O + ITP(3-) <-> H(+) + diphosphate(3-) + IMP(2-) | intracellular | 3.6.1.-, 3.6.1.19, 3.6.1.8 | WFL_14600 or WFL_15690 | -
IMP 1,2-hydrolase (decyclizing) | IMP(2-) + H2O <-> 5-formamido-1-(5-phospho-D-ribosyl)imidazole-4-carboxamide(2-) | intracellular | 2.1.2.3, 3.5.4.10 | WFL_21245 or MetaCyc_GJE5_4354_MONOMER | -
10-Formyltetrahydrofolate:5'-phosphoribosyl-5-amino-4-imidazolecarboxamide formyltransferase | 10-formyltetrahydrofolate(2-) + 5-amino-1-(5-phospho-D-ribosyl)imidazole-4-carboxamide(2-) <-> 5-formamido-1-(5-phospho-D-ribosyl)imidazole-4-carboxamide(2-) + (6S)-5,6,7,8-tetrahydrofolate | intracellular | 2.1.2.3 | WFL_21245 or WFL_09925 or WFL_13340 or MetaCyc_GJE5_4354_MONOMER | -
5-formaminoimidazole-4-carboxamide-1-beta-D-ribofuranosyl 5'-monophosphate synthetase | ATP + 5-amino-1-(5-phospho-D-ribosyl)imidazole-4-carboxamide(2-) + formate <-> 5-formamido-1-(5-phospho-D-ribosyl)imidazole-4-carboxamide(2-) + ADP + phosphate | intracellular | 6.3.4.- | WFL_21245 | -
10-Formyltetrahydrofolate:5'-phosphoribosylglycinamide formyltransferase | H(+) + N(2)-formyl-N(1)-(5-phospho-D-ribosyl)glycinamide(2-) + (6S)-5,6,7,8-tetrahydrofolate <-> 10-formyltetrahydrofolate(2-) + N(1)-(5-phospho-D-ribosyl)glycinamide(1-) | intracellular | 2.1.2.2 | WFL_09925 or WFL_13340 or WFL_21245 or MetaCyc_GJE5_2719_MONOMER | -
5-Phospho-D-ribosylamine:glycine ligase (ADP-forming) | H(+) + N(1)-(5-phospho-D-ribosyl)glycinamide(1-) + ADP + phosphate <-> glycine + ATP + 5-phosphonato-D-ribosylaminium(1-) | intracellular | 6.3.4.13 | WFL_21240 or MetaCyc_GJE5_4353_MONOMER | -
5'-Inosinate phosphoribohydrolase | hypoxanthine + D-ribose 5-phosphate <-> IMP(2-) + H2O | intracellular | 3.2.2.12 | WFL_00600 | -
AMP:diphosphate phospho-D-ribosyltransferase | adenine + 5-phosphoribosyl diphosphate <-> diphosphate(3-) + AMP | intracellular | 2.4.2.7, 2.4.2.8 | WFL_02685 or MetaCyc_GJE5_540_MONOMER | -
Xanthosine-5'-phosphate:ammonia ligase (AMP-forming) | 2 H(+) + diphosphate(3-) + GMP(3-) + AMP <-> NH4(+) + 5'-xanthylate(2-) + ATP | intracellular | 6.3.4.1, 6.3.5.2 | WFL_13380 or MetaCyc_GJE5_2727_MONOMER | -
Adenine aminohydrolase | H(+) + adenine + H2O <-> NH4(+) + hypoxanthine | intracellular | 3.5.4.2 | WFL_19360 or MetaCyc_GJE5_3953_MONOMER | -
inosine:phosphate alpha-D-ribosyltransferase | hypoxanthine + alpha-D-ribose 1-phosphate(2-) <-> inosine + phosphate | intracellular | 2.4.2.1, 2.4.2.15, 2.4.2.44 | WFL_23115 | -
Inosine ribohydrolase | H2O + inosine <-> hypoxanthine + beta-D-ribose | intracellular | 3.2.2.1, 3.2.2.2, 3.2.2.8 | WFL_11560 | -
Guanosine ribohydrolase | H2O + guanosine <-> guanine + beta-D-ribose | intracellular | 3.2.2.1, 3.2.2.2, 3.2.2.8 | WFL_11560 | -
Adenosine ribohydrolase | H2O + adenosine <-> adenine + beta-D-ribose | intracellular | 3.2.2.1, 3.2.2.7, 3.2.2.8 | WFL_11560 or WFL_23115 | -
AMP phosphoribohydrolase | adenine + D-ribose 5-phosphate <-> AMP + H2O | intracellular | 3.2.2.4 | WFL_10555 or MetaCyc_GJE5_2151_MONOMER | -
Adenosine:phosphate alpha-D-ribosyltransferase | adenosine + phosphate <-> adenine + alpha-D-ribose 1-phosphate(2-) | intracellular | 2.4.2.1, 2.4.2.28 | WFL_23115 or WFL_11560 | -
Deoxyadenosine:orthophosphate ribosyltransferase | adenine + 2-deoxy-alpha-D-ribose 1-phosphate(2-) <-> 2'-deoxyadenosine + phosphate | intracellular | 2.4.2.1, 2.4.2.4 | WFL_23115 or MetaCyc_GJE5_4731_MONOMER | -
ATP:deoxyadenosine 5'-phosphotransferase | H(+) + dAMP + ADP <-> ATP + 2'-deoxyadenosine | intracellular | 2.7.1.74, 2.7.1.76 | WFL_02740 or WFL_12135 or WFL_14405 or WFL_22560 or WFL_23055 | -
D-Ribose 1,5-phosphomutase | alpha-D-ribose 1-phosphate(2-) <-> D-ribose 5-phosphate | intracellular | 5.4.2.2, 5.4.2.7 | WFL_23110 or WFL_03640 or MetaCyc_GJE5_4730_MONOMER | -
ATP:D-ribose-5-phosphate diphosphotransferase | H(+) + AMP + 5-phosphoribosyl diphosphate <-> ATP + D-ribose 5-phosphate | intracellular | 2.7.6.1 | WFL_06335 or MetaCyc_GJE5_1290_MONOMER | -
ADP-ribose ribophosphohydrolase | H2O + ADP-D-ribose <-> 2 H(+) + AMP + D-ribose 5-phosphate | intracellular | 3.6.1.-, 3.6.1.13, 3.6.1.21, 3.6.1.53 | WFL_16135 or WFL_17840 or MetaCyc_GJE5_3294_MONOMER or MetaCyc_GJE5_3642_MONOMER | -
Xanthosine:orthophosphate ribosyltransferase | 9H-xanthine + alpha-D-ribose 1-phosphate(2-) <-> xanthosine + phosphate | intracellular | 2.4.2.-, 2.4.2.1 | WFL_23115 or MetaCyc_GJE5_4731_MONOMER | -
Xanthosine 5'-phosphate phosphohydrolase | H2O + 5'-xanthylate(2-) <-> xanthosine + phosphate | intracellular | 3.1.3.5 | WFL_02740 or WFL_12135 or WFL_14405 or WFL_22560 or WFL_23055 | -
guanosine:phosphate alpha-D-ribosyltransferase | guanine + alpha-D-ribose 1-phosphate(2-) <-> guanosine + phosphate | intracellular | 2.4.2.1, 2.4.2.15 | WFL_23115 or MetaCyc_GJE5_4731_MONOMER | -
Guanosine 5'-monophosphate phosphohydrolase | guanosine + phosphate <-> GMP(3-) + H2O | intracellular | 3.1.3.1, 3.1.3.2, 3.1.3.25, 3.1.3.31, 3.1.3.5, 3.1.3.6, 3.6.1.11 | WFL_02740 or WFL_12135 or WFL_14405 or WFL_22560 or WFL_23055 | -
ATP:guanosine 5'-phosphotransferase | H(+) + GMP(3-) + ADP <-> ATP + guanosine | intracellular | 2.7.1.73 | WFL_02725 or MetaCyc_GJE5_548_MONOMER | -
GMP:diphosphate 5-phospho-alpha-D-ribosyltransferase | guanine + 5-phosphoribosyl diphosphate <-> diphosphate(3-) + GMP(3-) | intracellular | 2.4.2.22, 2.4.2.7, 2.4.2.8 | WFL_00600 or WFL_01715 or WFL_02685 or MetaCyc_GJE5_122_MONOMER | -
GTP diphosphohydrolase (diphosphate-forming) | H2O + GTP <-> H(+) + diphosphate(3-) + GMP(3-) | intracellular | 3.5.4.25, 3.6.1.19, 3.6.1.55, 3.6.1.8, 3.6.1.9 | WFL_14600 or WFL_15690 | -
XMP:pyrophosphate phosphoribosyltransferase | 9H-xanthine + 5-phosphoribosyl diphosphate <-> diphosphate(3-) + 5'-xanthylate(2-) | intracellular | 2.4.2.22, 2.4.2.8 | WFL_00600 or WFL_01715 or MetaCyc_GJE5_351_MONOMER | -
Deoxyguanosine 5'-triphosphate:DNA deoxynucleotidyltransferase (DNA-directed) | diphosphate(3-) + DNA <-> dGTP(3-) + DNA | intracellular | 2.7.7.7 | WFL_00890 or WFL_01020 or WFL_02690 or WFL_03450 or WFL_05895 or WFL_09885 or WFL_19550 or WFL_20295 or WFL_22495 or WFL_23045 | -
ATP:dGDP phosphotransferase | H(+) + ATP + dGDP <-> dGTP(3-) + ADP | intracellular | 2.7.4.6 | WFL_13435 or WFL_09030 or WFL_09955 or MetaCyc_GJE5_2739_MONOMER | -
2'-Deoxyguanosine 5'-triphosphate:oxydized-thioredoxin 2'-oxidoreductase | thioredoxin + GTP <-> thioredoxin disulfide + H2O + dGTP(3-) | intracellular | 1.17.4.2 | WFL_22385 | -
dGTP:pyruvate 2-O-phosphotransferase | pyruvate + dGTP(3-) <-> H(+) + dGDP + phosphoenolpyruvate | intracellular | 2.7.1.40 | WFL_09030 or WFL_09955 or WFL_13435 | -
ATP:sulfate adenylyltransferase | H(+) + ATP + sulfate <-> diphosphate(3-) + adenosine 5'-phosphosulfate | intracellular | 2.7.7.4 | WFL_14440 or WFL_14445 or MetaCyc_GJE5_2953_MONOMER or MetaCyc_GJE5_2954_MONOMER | -
ATP:adenylylsulfate 3'-phosphotransferase | H(+) + 3'-phosphoadenosine-5'-phosphosulfate + ADP <-> adenosine 5'-phosphosulfate + ATP | intracellular | 2.7.1.25 | WFL_14435 or WFL_22275 or MetaCyc_GJE5_2952_MONOMER | -
XTP pyrophosphohydrolase | H(+) + diphosphate(3-) + 5'-xanthylate(2-) <-> XTP(3-) + H2O | intracellular | 3.6.1.-, 3.6.1.19 | WFL_15690 | -
ATP diphosphohydrolase (diphosphate-forming) | H2O + ATP <-> H(+) + diphosphate(3-) + AMP | intracellular | 3.6.1.8, 6.5.1.1, 6.5.1.3 | WFL_14600 | -
2'-Deoxyinosine-5'-triphosphate pyrophosphohydrolase | dITP + H2O <-> H(+) + diphosphate(3-) + dIMP | intracellular | 3.6.1.-, 3.6.1.19 | WFL_15690 | -
GTP diphosphate-lyase (cyclizing; 3',5'-cyclic-GMP-forming) | diphosphate(3-) + 3',5'-cyclic GMP(1-) <-> GTP | intracellular | 4.6.1.1, 4.6.1.2 | WFL_20025 | -
1-(5'-Phosphoribosyl)-5-amino-4-imidazolecarboxamide:pyrophosphate phosphoribosyltransferase | 5-phosphoribosyl diphosphate + 5-amino-4-imidazolecarboxyamide <-> diphosphate(3-) + 5-amino-1-(5-phospho-D-ribosyl)imidazole-4-carboxamide(2-) | intracellular | 2.4.2.7 | WFL_02685 | -
1-(5'-Phosphoribosyl)-5-amino-4-(N-succinocarboxamide)-imidazole AMP-lyase | (2S)-2-[5-amino-1-(5-O-phosphonato-beta-D-ribosyl)imidazole-4-carboxamido]succinate <-> 5-amino-1-(5-phospho-D-ribosyl)imidazole-4-carboxamide(2-) + fumarate(2-) | intracellular | 4.3.2.2 | WFL_06055 or MetaCyc_GJE5_1236_MONOMER | -
Guanine aminohydrolase | H(+) + H2O + guanine <-> NH4(+) + 9H-xanthine | intracellular | 3.5.4.3 | WFL_15315 or MetaCyc_GJE5_3130_MONOMER | -
hypoxanthine:NAD+ oxidoreductase | H2O + hypoxanthine + NAD(+) <-> H(+) + NADH(2-) + 9H-xanthine | intracellular | 1.1.1.204, 1.17.1.4 | WFL_01755 or WFL_01760 or WFL_01765 or WFL_15230 or WFL_15235 or WFL_15240 | -
(S)-Ureidoglycolate:NAD+ oxidoreductase | H(+) + NADH(2-) + oxalurate <-> (-)-ureidoglycolate + NAD(+) | intracellular | 1.1.1.154 | WFL_02915 | -
xanthine:NAD+ oxidoreductase | H(+) + NADH(2-) + 7,9-dihydro-1H-purine-2,6,8(3H)-trione <-> 9H-xanthine + H2O + NAD(+) | intracellular | 1.1.1.204, 1.17.1.4 | WFL_01755 or WFL_01760 or WFL_01765 or WFL_15230 or WFL_15235 or WFL_15240 | -
Hypoxanthine:oxygen oxidoreductase | H2O + hypoxanthine + dioxygen <-> 9H-xanthine + hydrogen peroxide | intracellular | 1.17.1.4, 1.17.3.2, 1.2.3.11 | WFL_01755 or WFL_01760 or WFL_01765 or WFL_15230 or WFL_15235 or WFL_15240 | -
Xanthine:oxygen oxidoreductase | hydrogen peroxide + 7,9-dihydro-1H-purine-2,6,8(3H)-trione <-> 9H-xanthine + H2O + dioxygen | intracellular | 1.17.3.2 | WFL_01755 or WFL_01760 or WFL_01765 or WFL_15230 or WFL_15235 or WFL_15240 | -
(S)-Ureidoglycolate:NADP+ oxidoreductase | H(+) + oxalurate + NADPH <-> (-)-ureidoglycolate + NADP(+) | intracellular | 1.1.1.154 | WFL_02915 or MetaCyc_GJE5_587_MONOMER | -
(S)-ureidoglycolate urea-lyase (glyoxylate-forming) | urea + glyoxylate <-> (-)-ureidoglycolate | intracellular | 4.3.2.3 | MetaCyc_GJE5_576_MONOMER | -
Allantoate amidinohydrolase | H2O + allantoate <-> urea + (-)-ureidoglycolate | intracellular | 3.5.3.4 | - | -
ATP:GDP phosphotransferase | H(+) + GTP + ADP <-> ATP + GDP(2-) | intracellular | 2.7.4.6, 2.7.4.8 | WFL_13435 or WFL_09030 or WFL_09955 or MetaCyc_GJE5_2739_MONOMER | -
GTP phosphohydrolase | H(+) + H2O + GTP <-> H(+) + GDP(2-) + phosphate | intracellular | 3.6.1.15, 3.6.1.3, 3.6.1.5, 3.6.5.-, 3.6.5.1, 3.6.5.2, 3.6.5.3, 3.6.5.4, 3.6.5.5, 3.6.5.6, 3.6.5.n1 | MetaCyc_GJE5_3995_MONOMER or MetaCyc_GJE5_4509_MONOMER or MetaCyc_GJE5_4521_MONOMER or MetaCyc_GJE5_4625_MONOMER or MetaCyc_GJE5_4686_MONOMER | -
1-(5-Phosphoribosyl)-5-amino-4-carboxyimidazole:L-aspartate ligase (ADP-forming) | H(+) + (2S)-2-[5-amino-1-(5-O-phosphonato-beta-D-ribosyl)imidazole-4-carboxamido]succinate + ADP + phosphate <-> ATP + L-aspartate(1-) + 5-amino-1-(5-phosphonato-D-ribosyl)imidazole-4-carboxylate | intracellular | 6.3.2.6 | WFL_13215 or MetaCyc_GJE5_2694_MONOMER | -
5-carboxyamino-1-(5-phospho-D-ribosyl)imidazole carboxymutase | 5-amino-1-(5-phosphonato-D-ribosyl)imidazole-4-carboxylate <-> 5-carboxylatoamino-1-(5-O-phosphonato-D-ribosyl)imidazole(3-) | intracellular | 5.4.99.18 | WFL_02945 or MetaCyc_GJE5_593_MONOMER | -
ATP:ADP phosphatransferase | ATP + ADP <-> ATP + ADP | intracellular | 2.4.2.12, 2.7.4.6, 3.6.4.10 | WFL_13435 or WFL_09030 or WFL_09955 | -
ATP:AMP phosphotransferase | AMP + ATP <-> 2 ADP | intracellular | 2.7.4.3 | WFL_02710 or MetaCyc_GJE5_545_MONOMER | -
ATP:IDP phosphotransferase | H(+) + ATP + IDP <-> ITP(3-) + ADP | intracellular | 2.7.4.6 | WFL_13435 | -
Allantoin amidohydrolase | H2O + Allantoin <-> H(+) + allantoate | intracellular | 3.5.2.5 | WFL_02890 or MetaCyc_GJE5_582_MONOMER | -
5-hydroxyisourate amidohydrolase | H(+) + 5-hydroxy-2-oxo-4-ureido-2,5-dihydro-1H-imidazole-5-carboxylate <-> 5-hydroxyisouric acid + H2O | intracellular | 3.5.2.17 | WFL_10505 | -
guanosine 3'-diphosphate 5'-triphosphate 5'-phosphohydrolase | 2 H(+) + guanosine 3',5'-bis(diphosphate) + phosphate <-> H(+) + guanosine 3'-diphosphate 5'-triphosphate + H2O | intracellular | 3.6.1.11, 3.6.1.40 | WFL_13350 or WFL_19900 or MetaCyc_GJE5_4067_MONOMER | -
ATP:GTP 3'-diphosphotransferase | H(+) + AMP + guanosine 3'-diphosphate 5'-triphosphate <-> ATP + GTP | intracellular | 2.7.6.5 | WFL_14615 or MetaCyc_GJE5_3916_MONOMER | -
P1,P4-bis(5'-adenosyl)-tetraphosphate nucleotidebisphosphohydrolase | 2 H(+) + 2 ADP <-> P(1),P(4)-bis(5'-adenosyl) tetraphosphate(4-) + H2O | intracellular | 3.6.1.41 | WFL_00245 or MetaCyc_GJE5_49_MONOMER | -
2',3'-Cyclic GMP 3'-nucleotidohydrolase | H2O + 2',3'-cyclic GMP <-> H(+) + 3'-GMP | intracellular | 3.1.4.16 | WFL_22270 | -
2',3'-Cyclic AMP 3'-nucleotidohydrolase | H2O + 2',3'-cyclic AMP <-> H(+) + 3'-AMP | intracellular | 3.1.4.16 | WFL_22270 | -
ATP phosphohydrolase | H2O + ATP <-> H(+) + ADP + phosphate | intracellular | 3.6.3.6 | WFL_14600 or MetaCyc_GJE5_851_MONOMER or MetaCyc_GJE5_1439_MONOMER or MetaCyc_GJE5_1069_MONOMER or MetaCyc_GJE5_4066_MONOMER or MetaCyc_GJE5_509_MONOMER or MetaCyc_GJE5_989_MONOMER or MetaCyc_GJE5_4608_MONOMER | -
ATP:dIDP phosphotransferase | dIDP + ATP <-> dITP + ADP | intracellular | 2.7.4.6 | WFL_13435 | -
ATP:adenosine 5'-phosphotransferase | H(+) + AMP + ADP <-> adenosine + ATP | intracellular | 2.7.1.20, 2.7.1.74 | WFL_02740 or WFL_12135 or WFL_14405 or WFL_22560 or WFL_23055 | -
Adenosine 5'-monophosphate phosphohydrolase | adenosine + phosphate <-> AMP + H2O | intracellular | 3.1.3.1, 3.1.3.2, 3.1.3.31, 3.1.3.5, 3.1.3.6, 3.6.1.11, 3.6.1.5, 3.6.1.9 | WFL_02740 or WFL_12135 or WFL_14405 or WFL_22560 or WFL_23055 | -
Carbamoyl-phosphate:oxamate carbamoyltransferase | oxalurate + phosphate <-> carbamoyl phosphate(2-) + oxamate | intracellular | 2.1.3.5 | - | -

Genes: WFL_09030, WFL_09955, WFL_13435, WFL_09165, MetaCyc_GJE5_1840_MONOMER, MetaCyc_GJE5_2026_MONOMER, WFL_06335, MetaCyc_GJE5_1290_MONOMER, WFL_23110, WFL_03640, MetaCyc_GJE5_4730_MONOMER, WFL_11885, WFL_11890, WFL_14035, WFL_14040, MetaCyc_GJE5_2425_MONOMER, MetaCyc_GJE5_2868_MONOMER, WFL_02905, MetaCyc_GJE5_585_MONOMER, WFL_02910, MetaCyc_GJE5_586_MONOMER, WFL_02915, MetaCyc_GJE5_587_MONOMER, WFL_12245, MetaCyc_GJE5_2497_MONOMER, WFL_21240, MetaCyc_GJE5_4353_MONOMER, WFL_09925, WFL_13340, WFL_21245, MetaCyc_GJE5_2719_MONOMER, WFL_13335, MetaCyc_GJE5_2718_MONOMER, MetaCyc_GJE5_4354_MONOMER, WFL_06055, MetaCyc_GJE5_1236_MONOMER, WFL_13215, MetaCyc_GJE5_2694_MONOMER, WFL_16810, WFL_20025, MetaCyc_GJE5_3314_MONOMER, MetaCyc_GJE5_4097_MONOMER, WFL_17400, WFL_19185, WFL_21150, WFL_21155, WFL_22385, WFL_00890, WFL_01020, WFL_02690, WFL_03450, WFL_05895, WFL_09885, WFL_19550, WFL_20295, WFL_22495, WFL_23045, MetaCyc_GJE5_2739_MONOMER, WFL_02710, MetaCyc_GJE5_545_MONOMER, WFL_22075, MetaCyc_GJE5_4525_MONOMER, WFL_02740, WFL_12135, WFL_14405, WFL_22560, WFL_23055, WFL_02685, MetaCyc_GJE5_540_MONOMER, WFL_08760, MetaCyc_GJE5_1786_MONOMER, WFL_23115, MetaCyc_GJE5_4731_MONOMER, WFL_10555, MetaCyc_GJE5_2151_MONOMER, WFL_02725, MetaCyc_GJE5_548_MONOMER, WFL_19360, MetaCyc_GJE5_3953_MONOMER, WFL_00500, MetaCyc_GJE5_102_MONOMER, WFL_13385, MetaCyc_GJE5_2728_MONOMER, WFL_13380, MetaCyc_GJE5_2727_MONOMER, WFL_00600, MetaCyc_GJE5_122_MONOMER, MetaCyc_GJE5_351_MONOMER, WFL_11560, WFL_01715, WFL_19180, MetaCyc_GJE5_3914_MONOMER, WFL_15315, MetaCyc_GJE5_3130_MONOMER, WFL_02890, MetaCyc_GJE5_582_MONOMER, WFL_02860, MetaCyc_GJE5_576_MONOMER, WFL_10505, WFL_19190, MetaCyc_GJE5_3916_MONOMER, WFL_13350, WFL_19900, MetaCyc_GJE5_4067_MONOMER, WFL_14615, WFL_00245, MetaCyc_GJE5_49_MONOMER, WFL_14440, WFL_14445, MetaCyc_GJE5_2953_MONOMER, MetaCyc_GJE5_2954_MONOMER, WFL_14435, WFL_22275, MetaCyc_GJE5_2952_MONOMER, WFL_01755, WFL_01760, WFL_01765, WFL_15230, WFL_15235, WFL_15240, WFL_13630, MetaCyc_GJE5_2781_MONOMER, WFL_14600, WFL_15690, WFL_22270, WFL_00780, MetaCyc_GJE5_157_MONOMER, MetaCyc_GJE5_851_MONOMER, MetaCyc_GJE5_1439_MONOMER, MetaCyc_GJE5_1069_MONOMER, MetaCyc_GJE5_4066_MONOMER, MetaCyc_GJE5_509_MONOMER, MetaCyc_GJE5_989_MONOMER, MetaCyc_GJE5_4608_MONOMER, WFL_16135, WFL_17840, MetaCyc_GJE5_3294_MONOMER, MetaCyc_GJE5_3642_MONOMER, WFL_01950, WFL_02935, WFL_15270, MetaCyc_GJE5_396_MONOMER, MetaCyc_GJE5_591_MONOMER, MetaCyc_GJE5_3121_MONOMER, WFL_02940, MetaCyc_GJE5_592_MONOMER, WFL_02945, MetaCyc_GJE5_593_MONOMER, MetaCyc_GJE5_3995_MONOMER, MetaCyc_GJE5_4509_MONOMER, MetaCyc_GJE5_4521_MONOMER, MetaCyc_GJE5_4625_MONOMER, MetaCyc_GJE5_4686_MONOMER, MetaCyc_GJE5_3292_MONOMER

Subsystem: Purine metabolism